One subsystem of 1343064.4 (emmamglass/PATHGENN), a genome-scale metabolic model of Staphylococcus aureus subsp. aureus ST772-MRSA-V: 13 reactions and 28 genes.
The model file names no subsystems; reactions are grouped by the subsystem or pathway that their identifiers have in BiGG, VMH, KEGG or MetaCyc, so a group may be only a fragment of its pathway.
Gene identifiers with a prefix, such as tni:TVNIR_1685, appear to be sequence matches in KEGG and can belong to other species.

reaction | equation | compartment | EC | gene rule | PMID
Glyoxalase Ii | (R)-S-Lactoylglutathione + H2O <=> GSH + H+ + D-Lactate | cytosol | 3.1.2.6 | tni:TVNIR_1685 or stha:NCTC11429_00631 or sau:SA1375 or sha:SH1371 or phx:KGNDJEFE_00345 or laci:CW733_06285 or pnp:IJ22_35160 or fsi:Flexsi_0903 or sav:SAV0087 or myg:ASO20_01050 | -
(R)-S-Lactoylglutathione methylglyoxal-lyase (isomerizing) | (R)-S-Lactoylglutathione <=> 2-Oxopropanal + GSH | cytosol | 4.4.1.5 | cohn:KCTCHS21_57290 or mcht:MCHIJ_28720 or xbo:XBJ1_2174 or sam:MW1463 | -
(R)-Lactate Hydro-Lyase | H2O + 2-Oxopropanal => H+ + D-Lactate | cytosol | 4.2.1.130 | sau:SA0509 | -
D-Lactate Dehydrogenase | D-Lactate + NAD <=> NADH + Pyruvate + H+ | cytosol | 1.1.1.28 | sam:MW2480 or sac:SACOL2535 | -
Pyruvate Formate Lyase | CoA + Pyruvate <=> Acetyl-CoA + Formate | cytosol | 2.3.1.54 | sau:SA0218 | -
Acetyl Adenylate:Coa Acetyltransferase | CoA + Acetyl adenylate <=> AMP + Acetyl-CoA + H+ | cytosol | 6.2.1.1 | sau:SA1554 or sae:NWMN_2506 or lok:Loa_02491 | -
Acetyl-CoA:propanoate CoA-transferase | Acetyl-CoA + Propionate <=> Acetate + Propionyl-CoA | cytosol | 2.8.3.1 | sam:MW0211 | -
ATP:acetate adenylyltransferase | ATP + Acetate => Acetyl adenylate + PPi | cytosol | 6.2.1.1 | sau:SA1554 or sae:NWMN_2506 or lok:Loa_02491 | -
NTP:pyruvate O2-phosphotransferase | NTP + Pyruvate <=> NDP + Phosphoenolpyruvate + H+ | cytosol | 2.7.1.40 | sau:SA1520 | -
Pyruvate:oxygen 2-oxidoreductase (phosphorylating) | O2 + Phosphate + Pyruvate + H+ => Acetylphosphate + CO2 + H2O2 | cytosol | 1.2.3.3 | sau:SA2327 | -
Acylphosphatase | Acetylphosphate + H2O => Phosphate + Acetate + H+ | cytosol | 3.6.1.7 | sau:SA1236 | -
'malic' enzyme | NAD + L-Malate <=> NADH + CO2 + Pyruvate | cytosol | 1.1.1.38, 1.1.1.39 | sau:SA1524 | -
(S)-Malate:(acceptor) oxidoreductase | FAD + L-Malate <=> Oxaloacetate + FADH2 | cytosol | 1.1.5.4 | sau:SA2400 or suu:M013TW_2326 | -

Subsystem: Pyruvate metabolism